One subsystem of AGORA2 Acinetobacter baumannii AB 1595 8, a genome-scale metabolic model of Acinetobacter baumannii AB 1595 8, version 2.01: 4 reactions and 8 genes.

1. Malonate decarboxylase, EC 4.1.1.89
   Malonate + H+ → Acetate + CO2  (cytosol)
   Genes: unknown gene and B744_RS0109475 and unknown genes and B744_RS0109465 and B744_RS0109455 and B744_RS0109460

2. NADPH protein-disulfide oxidoreductase
   NADP+ + Protein dithiol ⇌ H+ + NADPH + Protein disulfide  (cytosol)
   Genes: B744_RS0116970

3. Tricarballylate oxidase
   Ubiquinone-8 + Tricarballylate → cis-Aconitate + Ubiquinol-8  (cytosol)
   Genes: B744_RS0102015 and B744_RS0102020

4. Peptide-methionine thioredoxin-disulfide S-oxidoreductase
   H2O + Peptide-L-methionine + Oxidized thioredoxin ⇌ Peptide-L-methionine (R)-S-oxide + Reduced thioredoxin  (cytosol)
   Genes: B744_RS0109245

Genes: B744_RS0109475, B744_RS0109465, B744_RS0109455, B744_RS0109460, B744_RS0116970, B744_RS0102015, B744_RS0102020, B744_RS0109245

Subsystem: Others